Bile acid metabolism in Bifidobacterium animalis lactis V9
Subsystem of AGORA2 Bifidobacterium animalis lactis V9, a genome-scale metabolic model of Bifidobacterium animalis lactis V9, version 2.01. It holds 7 reactions and 1 gene.

1. Glycochenodeoxycholate hydrolysis by bile salt hydrolase (EC 3.5.1.24)
   glycochenodeoxycholate + H2O -> chenodeoxycholate + Glycine + H+  (extracellular space)
   Genes: 573236.3.peg.856

2. Glycocholate hydrolysis by bile salt hydrolase (EC 3.5.1.24)
   glycocholate + H2O -> Cholate + Glycine + H+  (extracellular space)
   Genes: 573236.3.peg.856

3. Glycodeoxycholate hydrolysis by bile salt hydrolase (EC 3.5.1.24)
   Glycodeoxycholic Acid + H2O -> deoxycholic acid + Glycine + H+  (extracellular space)

4. Taurochenodeoxycholate hydrolysis by bile salt hydrolase (EC 3.5.1.24, EC 3.5.1.74)
   H2O + taurochenodeoxycholate -> chenodeoxycholate + H+ + Taurine  (extracellular space)
   Genes: 573236.3.peg.856

5. Taurocholate hydrolysis by bile salt hydrolase (EC 3.5.1.24)
   H2O + taurocholate -> Cholate + H+ + Taurine  (extracellular space)
   Genes: 573236.3.peg.856

6. Taurodeoxycholate hydrolysis by bile salt hydrolase (EC 3.5.1.24)
   H2O + Taurodeoxycholic acid -> deoxycholic acid + Taurine  (extracellular space)

7. Taurolithocholate hydrolysis by bile salt hydrolase (EC 3.5.1.24)
   taurolithocholate + H2O -> lithocholate + Taurine  (extracellular space)